# Fatty acid metabolism - Rhizorhabdus wittichii RW1
KEGG pathway swi01212
Organism: Rhizorhabdus wittichii RW1 (Prokaryotes > Bacteria > Alphaproteobacteria > Rhizorhabdus)
Projected from a reference pathway through KEGG orthologs, so not all of it need apply to this organism.
Class: Pathway map

Fatty acid biosynthesis, elongation (module M00083, complete in this genome):
Step 1: Acetyl-[acyl-carrier protein] + Malonyl-[acyl-carrier protein] => Acetoacetyl-[acp]. Acetyl-[acyl-carrier protein] + Malonyl-[acyl-carrier protein] <=> Acetoacetyl-[acp] + CO2 + Acyl-carrier protein (R04355, EC 2.3.1.179). Catalysed by 3-oxoacyl-[acyl-carrier-protein] synthase II: Swit_0089.
Step 2: Acetoacetyl-[acp] => (3R)-3-Hydroxybutanoyl-[acyl-carrier protein]. (3R)-3-Hydroxybutanoyl-[acyl-carrier protein] + NADP+ <=> Acetoacetyl-[acp] + NADPH + H+ (R04533, EC 1.1.1.100). Catalysed by 3-oxoacyl-[acyl-carrier protein] reductase: Swit_0087, Swit_0300, Swit_0331, Swit_0740, Swit_1314, Swit_1426, Swit_1570, Swit_1607, Swit_1658, Swit_1666, Swit_1669, Swit_1837, Swit_1854, Swit_3284, Swit_3287, Swit_3634, Swit_4190, Swit_4910.
Step 3: (3R)-3-Hydroxybutanoyl-[acyl-carrier protein] => But-2-enoyl-[acyl-carrier protein]. (3R)-3-Hydroxybutanoyl-[acyl-carrier protein] <=> But-2-enoyl-[acyl-carrier protein] + H2O (R04428, EC 4.2.1.59). Catalysed by 3-hydroxyacyl-[acyl-carrier-protein] dehydratase: Swit_0470.
Step 4: But-2-enoyl-[acyl-carrier protein] => Butyryl-[acp]. Butyryl-[acp] + NAD+ <=> But-2-enoyl-[acyl-carrier protein] + NADH + H+ (R04429, EC 1.3.1.9). Catalysed by enoyl-[acyl-carrier protein] reductase I: Swit_4769; enoyl-[acyl-carrier protein] reductase II: Swit_4504. Alternatively: Butyryl-[acp] + NADP+ <=> But-2-enoyl-[acyl-carrier protein] + NADPH + H+ (R04430, EC 1.3.1.10). Catalysed by enoyl-[acyl-carrier protein] reductase I: Swit_4769.
Step 5: Butyryl-[acp] + Malonyl-[acyl-carrier protein] => 3-Oxohexanoyl-[acp]. Butyryl-[acp] + Malonyl-[acyl-carrier protein] <=> 3-Oxohexanoyl-[acp] + CO2 + Acyl-carrier protein (R04952, EC 2.3.1.179). Catalysed by 3-oxoacyl-[acyl-carrier-protein] synthase II: Swit_0089.
Step 6: 3-Oxohexanoyl-[acp] => (3R)-3-Hydroxyhexanoyl-[acyl-carrier protein]. (3R)-3-Hydroxyhexanoyl-[acyl-carrier protein] + NADP+ <=> 3-Oxohexanoyl-[acp] + NADPH + H+ (R04953, EC 1.1.1.100). Catalysed by 3-oxoacyl-[acyl-carrier protein] reductase: Swit_0087, Swit_0300, Swit_0331, Swit_0740, Swit_1314, Swit_1426, Swit_1570, Swit_1607, Swit_1658, Swit_1666, Swit_1669, Swit_1837, Swit_1854, Swit_3284, Swit_3287, Swit_3634, Swit_4190, Swit_4910.
Step 7: (3R)-3-Hydroxyhexanoyl-[acyl-carrier protein] => trans-Hex-2-enoyl-[acp]. (3R)-3-Hydroxyhexanoyl-[acyl-carrier protein] <=> trans-Hex-2-enoyl-[acp] + H2O (R04954, EC 4.2.1.59). Catalysed by 3-hydroxyacyl-[acyl-carrier-protein] dehydratase: Swit_0470.
Step 8: trans-Hex-2-enoyl-[acp] => Hexanoyl-[acp]. Hexanoyl-[acp] + NAD+ <=> trans-Hex-2-enoyl-[acp] + NADH + H+ (R04955, EC 1.3.1.9). Catalysed by enoyl-[acyl-carrier protein] reductase I: Swit_4769; enoyl-[acyl-carrier protein] reductase II: Swit_4504. Alternatively: Hexanoyl-[acp] + NADP+ <=> trans-Hex-2-enoyl-[acp] + NADPH + H+ (R04956, EC 1.3.1.10). Catalysed by enoyl-[acyl-carrier protein] reductase I: Swit_4769.
Step 9: Hexanoyl-[acp] + Malonyl-[acyl-carrier protein] => 3-Oxooctanoyl-[acp]. Hexanoyl-[acp] + Malonyl-[acyl-carrier protein] <=> 3-Oxooctanoyl-[acp] + CO2 + Acyl-carrier protein (R04957, EC 2.3.1.179). Catalysed by 3-oxoacyl-[acyl-carrier-protein] synthase II: Swit_0089.
Step 10: 3-Oxooctanoyl-[acp] => (3R)-3-Hydroxyoctanoyl-[acyl-carrier protein]. (3R)-3-Hydroxyoctanoyl-[acyl-carrier protein] + NADP+ <=> 3-Oxooctanoyl-[acp] + NADPH + H+ (R04536, EC 1.1.1.100). Catalysed by 3-oxoacyl-[acyl-carrier protein] reductase: Swit_0087, Swit_0300, Swit_0331, Swit_0740, Swit_1314, Swit_1426, Swit_1570, Swit_1607, Swit_1658, Swit_1666, Swit_1669, Swit_1837, Swit_1854, Swit_3284, Swit_3287, Swit_3634, Swit_4190, Swit_4910.
Step 11: (3R)-3-Hydroxyoctanoyl-[acyl-carrier protein] => trans-Oct-2-enoyl-[acp]. (3R)-3-Hydroxyoctanoyl-[acyl-carrier protein] <=> trans-Oct-2-enoyl-[acp] + H2O (R04537, EC 4.2.1.59). Catalysed by 3-hydroxyacyl-[acyl-carrier-protein] dehydratase: Swit_0470.
Step 12: trans-Oct-2-enoyl-[acp] => Octanoyl-[acp]. Octanoyl-[acp] + NAD+ <=> trans-Oct-2-enoyl-[acp] + NADH + H+ (R04958, EC 1.3.1.9). Catalysed by enoyl-[acyl-carrier protein] reductase I: Swit_4769; enoyl-[acyl-carrier protein] reductase II: Swit_4504. Alternatively: Octanoyl-[acp] + NADP+ <=> trans-Oct-2-enoyl-[acp] + NADPH + H+ (R04959, EC 1.3.1.10). Catalysed by enoyl-[acyl-carrier protein] reductase I: Swit_4769.
Step 13: Octanoyl-[acp] + Malonyl-[acyl-carrier protein] => 3-Oxodecanoyl-[acp]. Octanoyl-[acp] + Malonyl-[acyl-carrier protein] <=> 3-Oxodecanoyl-[acp] + CO2 + Acyl-carrier protein (R04960, EC 2.3.1.179). Catalysed by 3-oxoacyl-[acyl-carrier-protein] synthase II: Swit_0089.
Step 14: 3-Oxodecanoyl-[acp] => (3R)-3-Hydroxydecanoyl-[acyl-carrier protein]. (3R)-3-Hydroxydecanoyl-[acyl-carrier protein] + NADP+ <=> 3-Oxodecanoyl-[acp] + NADPH (R04534, EC 1.1.1.100). Catalysed by 3-oxoacyl-[acyl-carrier protein] reductase: Swit_0087, Swit_0300, Swit_0331, Swit_0740, Swit_1314, Swit_1426, Swit_1570, Swit_1607, Swit_1658, Swit_1666, Swit_1669, Swit_1837, Swit_1854, Swit_3284, Swit_3287, Swit_3634, Swit_4190, Swit_4910.
Step 15: (3R)-3-Hydroxydecanoyl-[acyl-carrier protein] => trans-Dec-2-enoyl-[acp]. (3R)-3-Hydroxydecanoyl-[acyl-carrier protein] <=> trans-Dec-2-enoyl-[acp] + H2O (R04535, EC 4.2.1.59). Catalysed by 3-hydroxyacyl-[acyl-carrier-protein] dehydratase: Swit_0470.
Step 16: trans-Dec-2-enoyl-[acp] => Decanoyl-[acp]. Decanoyl-[acp] + NAD+ <=> trans-Dec-2-enoyl-[acp] + NADH + H+ (R04961, EC 1.3.1.9). Catalysed by enoyl-[acyl-carrier protein] reductase I: Swit_4769; enoyl-[acyl-carrier protein] reductase II: Swit_4504. Alternatively: Decanoyl-[acp] + NADP+ <=> trans-Dec-2-enoyl-[acp] + NADPH + H+ (R04962, EC 1.3.1.10). Catalysed by enoyl-[acyl-carrier protein] reductase I: Swit_4769.
Step 17: Decanoyl-[acp] + Malonyl-[acyl-carrier protein] => 3-Oxododecanoyl-[acp]. Decanoyl-[acp] + Malonyl-[acyl-carrier protein] <=> 3-Oxododecanoyl-[acp] + CO2 + Acyl-carrier protein (R04963, EC 2.3.1.179). Catalysed by 3-oxoacyl-[acyl-carrier-protein] synthase II: Swit_0089.
Step 18: 3-Oxododecanoyl-[acp] => (3R)-3-Hydroxydodecanoyl-[acyl-carrier protein]. (3R)-3-Hydroxydodecanoyl-[acyl-carrier protein] + NADP+ <=> 3-Oxododecanoyl-[acp] + NADPH + H+ (R04964, EC 1.1.1.100). Catalysed by 3-oxoacyl-[acyl-carrier protein] reductase: Swit_0087, Swit_0300, Swit_0331, Swit_0740, Swit_1314, Swit_1426, Swit_1570, Swit_1607, Swit_1658, Swit_1666, Swit_1669, Swit_1837, Swit_1854, Swit_3284, Swit_3287, Swit_3634, Swit_4190, Swit_4910.
Step 19: (3R)-3-Hydroxydodecanoyl-[acyl-carrier protein] => trans-Dodec-2-enoyl-[acp]. (3R)-3-Hydroxydodecanoyl-[acyl-carrier protein] <=> trans-Dodec-2-enoyl-[acp] + H2O (R04965, EC 4.2.1.59). Catalysed by 3-hydroxyacyl-[acyl-carrier-protein] dehydratase: Swit_0470.
Step 20: trans-Dodec-2-enoyl-[acp] => Dodecanoyl-[acyl-carrier protein]. Dodecanoyl-[acyl-carrier protein] + NAD+ <=> trans-Dodec-2-enoyl-[acp] + NADH + H+ (R04724, EC 1.3.1.9). Catalysed by enoyl-[acyl-carrier protein] reductase I: Swit_4769; enoyl-[acyl-carrier protein] reductase II: Swit_4504. Alternatively: Dodecanoyl-[acyl-carrier protein] + NADP+ <=> trans-Dodec-2-enoyl-[acp] + NADPH + H+ (R04725, EC 1.3.1.10). Catalysed by enoyl-[acyl-carrier protein] reductase I: Swit_4769.
Step 21: Dodecanoyl-[acyl-carrier protein] + Malonyl-[acyl-carrier protein] => 3-Oxotetradecanoyl-[acp]. Dodecanoyl-[acyl-carrier protein] + Malonyl-[acyl-carrier protein] <=> 3-Oxotetradecanoyl-[acp] + CO2 + Acyl-carrier protein (R04726, EC 2.3.1.179). Catalysed by 3-oxoacyl-[acyl-carrier-protein] synthase II: Swit_0089.
Step 22: 3-Oxotetradecanoyl-[acp] => (3R)-3-Hydroxytetradecanoyl-[acyl-carrier protein]. (3R)-3-Hydroxytetradecanoyl-[acyl-carrier protein] + NADP+ <=> 3-Oxotetradecanoyl-[acp] + NADPH + H+ (R04566, EC 1.1.1.100). Catalysed by 3-oxoacyl-[acyl-carrier protein] reductase: Swit_0087, Swit_0300, Swit_0331, Swit_0740, Swit_1314, Swit_1426, Swit_1570, Swit_1607, Swit_1658, Swit_1666, Swit_1669, Swit_1837, Swit_1854, Swit_3284, Swit_3287, Swit_3634, Swit_4190, Swit_4910.
Step 23: (3R)-3-Hydroxytetradecanoyl-[acyl-carrier protein] => trans-Tetradec-2-enoyl-[acp]. (3R)-3-Hydroxytetradecanoyl-[acyl-carrier protein] <=> trans-Tetradec-2-enoyl-[acp] + H2O (R04568, EC 4.2.1.59). Catalysed by 3-hydroxyacyl-[acyl-carrier-protein] dehydratase: Swit_0470.
Step 24: trans-Tetradec-2-enoyl-[acp] => Tetradecanoyl-[acp]. Tetradecanoyl-[acp] + NAD+ <=> trans-Tetradec-2-enoyl-[acp] + NADH + H+ (R04966, EC 1.3.1.9). Catalysed by enoyl-[acyl-carrier protein] reductase I: Swit_4769; enoyl-[acyl-carrier protein] reductase II: Swit_4504. Alternatively: Tetradecanoyl-[acp] + NADP+ <=> trans-Tetradec-2-enoyl-[acp] + NADPH + H+ (R04967, EC 1.3.1.10). Catalysed by enoyl-[acyl-carrier protein] reductase I: Swit_4769.
Step 25: Tetradecanoyl-[acp] + Malonyl-[acyl-carrier protein] => 3-Oxohexadecanoyl-[acp]. Tetradecanoyl-[acp] + Malonyl-[acyl-carrier protein] <=> 3-Oxohexadecanoyl-[acp] + CO2 + Acyl-carrier protein (R04968, EC 2.3.1.179). Catalysed by 3-oxoacyl-[acyl-carrier-protein] synthase II: Swit_0089.
Step 26: 3-Oxohexadecanoyl-[acp] => (3R)-3-Hydroxypalmitoyl-[acyl-carrier protein]. (3R)-3-Hydroxypalmitoyl-[acyl-carrier protein] + NADP+ <=> 3-Oxohexadecanoyl-[acp] + NADPH + H+ (R04543, EC 1.1.1.100). Catalysed by 3-oxoacyl-[acyl-carrier protein] reductase: Swit_0087, Swit_0300, Swit_0331, Swit_0740, Swit_1314, Swit_1426, Swit_1570, Swit_1607, Swit_1658, Swit_1666, Swit_1669, Swit_1837, Swit_1854, Swit_3284, Swit_3287, Swit_3634, Swit_4190, Swit_4910.
Step 27: (3R)-3-Hydroxypalmitoyl-[acyl-carrier protein] => trans-Hexadec-2-enoyl-[acp]. (3R)-3-Hydroxypalmitoyl-[acyl-carrier protein] <=> trans-Hexadec-2-enoyl-[acp] + H2O (R04544, EC 4.2.1.59). Catalysed by 3-hydroxyacyl-[acyl-carrier-protein] dehydratase: Swit_0470.
Step 28: trans-Hexadec-2-enoyl-[acp] => Hexadecanoyl-[acp]. Hexadecanoyl-[acp] + NAD+ <=> trans-Hexadec-2-enoyl-[acp] + NADH + H+ (R04969, EC 1.3.1.9). Catalysed by enoyl-[acyl-carrier protein] reductase I: Swit_4769; enoyl-[acyl-carrier protein] reductase II: Swit_4504. Alternatively: Hexadecanoyl-[acp] + NADP+ <=> trans-Hexadec-2-enoyl-[acp] + NADPH + H+ (R04970, EC 1.3.1.10). Catalysed by enoyl-[acyl-carrier protein] reductase I: Swit_4769.

beta-Oxidation (module M00087, complete in this genome):
Step 1: Palmitoyl-CoA => trans-Hexadec-2-enoyl-CoA. Palmitoyl-CoA + FAD <=> trans-Hexadec-2-enoyl-CoA + FADH2 (R01279, EC 1.3.8.7, 1.3.8.8). Catalysed by acyl-CoA dehydrogenase: Swit_1479, Swit_1598, Swit_1731, Swit_1764, Swit_1836, Swit_3275; long-chain-acyl-CoA dehydrogenase: Swit_1998.
Step 2: trans-Hexadec-2-enoyl-CoA <=> (S)-3-Hydroxyhexadecanoyl-CoA. (S)-3-Hydroxyhexadecanoyl-CoA <=> trans-Hexadec-2-enoyl-CoA + H2O (R04738, EC 4.2.1.17). Catalysed by enoyl-CoA hydratase: Swit_0648, Swit_1803.
Step 3: (S)-3-Hydroxyhexadecanoyl-CoA <=> 3-Oxopalmitoyl-CoA. (S)-3-Hydroxyhexadecanoyl-CoA + NAD+ <=> 3-Oxopalmitoyl-CoA + NADH + H+ (R04737, EC 1.1.1.35). Catalysed by 3-hydroxyacyl-CoA dehydrogenase: Swit_0322, Swit_0828, Swit_1010, Swit_3796.
Step 4: 3-Oxopalmitoyl-CoA <=> Tetradecanoyl-CoA + Acetyl-CoA. Tetradecanoyl-CoA + Acetyl-CoA <=> CoA + 3-Oxopalmitoyl-CoA (R03991, EC 2.3.1.16). Catalysed by acetyl-CoA acyltransferase: Swit_1006, Swit_3630, Swit_3636, Swit_2000, Swit_3795.
Step 5: Tetradecanoyl-CoA => trans-Tetradec-2-enoyl-CoA. Tetradecanoyl-CoA + FAD <=> trans-Tetradec-2-enoyl-CoA + FADH2 (R03990, EC 1.3.8.7, 1.3.8.8). Catalysed by acyl-CoA dehydrogenase: Swit_1479, Swit_1598, Swit_1731, Swit_1764, Swit_1836, Swit_3275; long-chain-acyl-CoA dehydrogenase: Swit_1998.
Step 6: trans-Tetradec-2-enoyl-CoA <=> (S)-3-Hydroxytetradecanoyl-CoA. (S)-3-Hydroxytetradecanoyl-CoA <=> trans-Tetradec-2-enoyl-CoA + H2O (R04740, EC 4.2.1.17). Catalysed by enoyl-CoA hydratase: Swit_0648, Swit_1803.
Step 7: (S)-3-Hydroxytetradecanoyl-CoA <=> 3-Oxotetradecanoyl-CoA. (S)-3-Hydroxytetradecanoyl-CoA + NAD+ <=> 3-Oxotetradecanoyl-CoA + NADH (R04739, EC 1.1.1.35). Catalysed by 3-hydroxyacyl-CoA dehydrogenase: Swit_0322, Swit_0828, Swit_1010, Swit_3796.
Step 8: 3-Oxotetradecanoyl-CoA <=> Lauroyl-CoA + Acetyl-CoA. Lauroyl-CoA + Acetyl-CoA <=> CoA + 3-Oxotetradecanoyl-CoA (R03858, EC 2.3.1.16). Catalysed by acetyl-CoA acyltransferase: Swit_1006, Swit_3630, Swit_3636, Swit_2000, Swit_3795.
Step 9: Lauroyl-CoA => 2-trans-Dodecenoyl-CoA. Lauroyl-CoA + FAD <=> 2-trans-Dodecenoyl-CoA + FADH2 (R03857, EC 1.3.8.7, 1.3.8.8). Catalysed by acyl-CoA dehydrogenase: Swit_1479, Swit_1598, Swit_1731, Swit_1764, Swit_1836, Swit_3275; long-chain-acyl-CoA dehydrogenase: Swit_1998.
Step 10: 2-trans-Dodecenoyl-CoA <=> (S)-3-Hydroxydodecanoyl-CoA. (S)-3-Hydroxydodecanoyl-CoA <=> 2-trans-Dodecenoyl-CoA + H2O (R04170, EC 4.2.1.17). Catalysed by enoyl-CoA hydratase: Swit_0648, Swit_1803.
Step 11: (S)-3-Hydroxydodecanoyl-CoA <=> 3-Oxododecanoyl-CoA. (S)-3-Hydroxydodecanoyl-CoA + NAD+ <=> 3-Oxododecanoyl-CoA + NADH + H+ (R04741, EC 1.1.1.35). Catalysed by 3-hydroxyacyl-CoA dehydrogenase: Swit_0322, Swit_0828, Swit_1010, Swit_3796.
Step 12: 3-Oxododecanoyl-CoA <=> Decanoyl-CoA + Acetyl-CoA. Decanoyl-CoA + Acetyl-CoA <=> CoA + 3-Oxododecanoyl-CoA (R04742, EC 2.3.1.16). Catalysed by acetyl-CoA acyltransferase: Swit_1006, Swit_3630, Swit_3636, Swit_2000, Swit_3795.
Step 13: Decanoyl-CoA => trans-Dec-2-enoyl-CoA. Decanoyl-CoA + FAD <=> trans-Dec-2-enoyl-CoA + FADH2 (R04754, EC 1.3.8.7, 1.3.8.8). Catalysed by acyl-CoA dehydrogenase: Swit_1479, Swit_1598, Swit_1731, Swit_1764, Swit_1836, Swit_3275; long-chain-acyl-CoA dehydrogenase: Swit_1998.
Step 14: trans-Dec-2-enoyl-CoA <=> (S)-Hydroxydecanoyl-CoA. (S)-Hydroxydecanoyl-CoA <=> trans-Dec-2-enoyl-CoA + H2O (R04744, EC 4.2.1.17). Catalysed by enoyl-CoA hydratase: Swit_0648, Swit_1803.
Step 15: (S)-Hydroxydecanoyl-CoA <=> 3-Oxodecanoyl-CoA. (S)-Hydroxydecanoyl-CoA + NAD+ <=> 3-Oxodecanoyl-CoA + NADH + H+ (R04743, EC 1.1.1.35). Catalysed by 3-hydroxyacyl-CoA dehydrogenase: Swit_0322, Swit_0828, Swit_1010, Swit_3796.
Step 16: 3-Oxodecanoyl-CoA <=> Octanoyl-CoA + Acetyl-CoA. Octanoyl-CoA + Acetyl-CoA <=> CoA + 3-Oxodecanoyl-CoA (R03778, EC 2.3.1.16). Catalysed by acetyl-CoA acyltransferase: Swit_1006, Swit_3630, Swit_3636, Swit_2000, Swit_3795.
Step 17: Octanoyl-CoA => trans-Oct-2-enoyl-CoA. Octanoyl-CoA + FAD <=> trans-Oct-2-enoyl-CoA + FADH2 (R03777, EC 1.3.8.7, 1.3.8.8). Catalysed by acyl-CoA dehydrogenase: Swit_1479, Swit_1598, Swit_1731, Swit_1764, Swit_1836, Swit_3275; long-chain-acyl-CoA dehydrogenase: Swit_1998.
Step 18: trans-Oct-2-enoyl-CoA <=> (S)-3-Hydroxyoctanoyl-CoA. (S)-3-Hydroxyoctanoyl-CoA <=> trans-Oct-2-enoyl-CoA + H2O (R04746, EC 4.2.1.17). Catalysed by enoyl-CoA hydratase: Swit_0648, Swit_1803.
Step 19: (S)-3-Hydroxyoctanoyl-CoA <=> 3-Oxooctanoyl-CoA. (S)-3-Hydroxyoctanoyl-CoA + NAD+ <=> 3-Oxooctanoyl-CoA + NADH + H+ (R04745, EC 1.1.1.35). Catalysed by 3-hydroxyacyl-CoA dehydrogenase: Swit_0322, Swit_0828, Swit_1010, Swit_3796.
Step 20: 3-Oxooctanoyl-CoA <=> Hexanoyl-CoA + Acetyl-CoA. Hexanoyl-CoA + Acetyl-CoA <=> CoA + 3-Oxooctanoyl-CoA (R04747, EC 2.3.1.16). Catalysed by acetyl-CoA acyltransferase: Swit_1006, Swit_3630, Swit_3636, Swit_2000, Swit_3795.
Step 21: Hexanoyl-CoA => trans-Hex-2-enoyl-CoA. Hexanoyl-CoA + FAD <=> trans-Hex-2-enoyl-CoA + FADH2 (R04751, EC 1.3.8.7, 1.3.8.8). Catalysed by acyl-CoA dehydrogenase: Swit_1479, Swit_1598, Swit_1731, Swit_1764, Swit_1836, Swit_3275; long-chain-acyl-CoA dehydrogenase: Swit_1998.
Step 22: trans-Hex-2-enoyl-CoA <=> (S)-Hydroxyhexanoyl-CoA. (S)-Hydroxyhexanoyl-CoA <=> trans-Hex-2-enoyl-CoA + H2O (R04749, EC 4.2.1.17). Catalysed by enoyl-CoA hydratase: Swit_0648, Swit_1803.
Step 23: (S)-Hydroxyhexanoyl-CoA <=> 3-Oxohexanoyl-CoA. (S)-Hydroxyhexanoyl-CoA + NAD+ <=> 3-Oxohexanoyl-CoA + NADH + H+ (R04748, EC 1.1.1.35). Catalysed by 3-hydroxyacyl-CoA dehydrogenase: Swit_0322, Swit_0828, Swit_1010, Swit_3796.
Step 24: 3-Oxohexanoyl-CoA <=> Butanoyl-CoA + Acetyl-CoA. Acetyl-CoA + Butanoyl-CoA <=> CoA + 3-Oxohexanoyl-CoA (R01177, EC 2.3.1.16, 2.3.1.9). Catalysed by acetyl-CoA C-acetyltransferase: Swit_0345, Swit_0632, Swit_1006, Swit_1771, Swit_1855, Swit_2893, Swit_3602, Swit_3630, Swit_3636, Swit_5309; acetyl-CoA acyltransferase: Swit_1006, Swit_3630, Swit_3636, Swit_2000, Swit_3795.
Step 25: Butanoyl-CoA <=> Crotonoyl-CoA. Butanoyl-CoA + FAD <=> FADH2 + Crotonoyl-CoA (R01175, EC 1.3.8.7). Catalysed by acyl-CoA dehydrogenase: Swit_1479, Swit_1598, Swit_1731, Swit_1764, Swit_1836, Swit_3275.
Step 26: Crotonoyl-CoA <=> (S)-3-Hydroxybutanoyl-CoA. (S)-3-Hydroxybutanoyl-CoA <=> Crotonoyl-CoA + H2O (R03026, EC 4.2.1.17). Catalysed by enoyl-CoA hydratase: Swit_0648, Swit_1803.
Step 27: (S)-3-Hydroxybutanoyl-CoA <=> Acetoacetyl-CoA. (S)-3-Hydroxybutanoyl-CoA + NAD+ <=> Acetoacetyl-CoA + NADH + H+ (R01975, EC 1.1.1.35). Catalysed by 3-hydroxyacyl-CoA dehydrogenase: Swit_0322, Swit_0828, Swit_1010, Swit_3796.
Step 28: Acetoacetyl-CoA <=> Acetyl-CoA. 2 Acetyl-CoA <=> CoA + Acetoacetyl-CoA (R00238, EC 2.3.1.16, 2.3.1.9). Catalysed by acetyl-CoA C-acetyltransferase: Swit_0345, Swit_0632, Swit_1006, Swit_1771, Swit_1855, Swit_2893, Swit_3602, Swit_3630, Swit_3636, Swit_5309; acetyl-CoA acyltransferase: Swit_1006, Swit_3630, Swit_3636, Swit_2000, Swit_3795.

Fatty acid biosynthesis, initiation (module M00082, complete in this genome):
Step 1: Acetyl-CoA => Malonyl-CoA. ATP + Acetyl-CoA + HCO3- <=> ADP + Orthophosphate + Malonyl-CoA (R00742, EC 6.4.1.2). Catalysed by acetyl-CoA carboxylase, biotin carboxylase subunit: Swit_4698; acetyl-CoA carboxylase carboxyl transferase subunit alpha: Swit_0618; acetyl-CoA carboxylase carboxyl transferase subunit beta: Swit_2728; acetyl-CoA carboxylase biotin carboxyl carrier protein: Swit_4699.
Step 2: Malonyl-CoA => Malonyl-[acyl-carrier protein]. Malonyl-CoA + Acyl-carrier protein <=> CoA + Malonyl-[acyl-carrier protein] (R01626, EC 2.3.1.39). Catalysed by [acyl-carrier-protein] S-malonyltransferase: Swit_0086, Swit_4292.
Step 3: From the substrate of step 1: Acetyl-CoA => Acetyl-[acyl-carrier protein]. Reaction R01624. No gene is listed for this step.
Step 4: Acetyl-[acyl-carrier protein] + Malonyl-[acyl-carrier protein] => Acetoacetyl-[acp]. Reaction R04355 (Swit_0089), as in step 1 of module M00083.
  Alternative to steps 3-4: Acetyl-CoA + Malonyl-[acyl-carrier protein] => Acetoacetyl-[acp]. Acetyl-CoA + Malonyl-[acyl-carrier protein] <=> Acetoacetyl-[acp] + CoA + CO2 (R10707, EC 2.3.1.180). Catalysed by 3-oxoacyl-[acyl-carrier-protein] synthase III: Swit_3556.

Further reactions:
  Hexadecanoic acid => Palmitoyl-CoA. ATP + Hexadecanoic acid + CoA <=> AMP + Palmitoyl-CoA + Diphosphate (R01280, EC 6.2.1.3). Catalysed by long-chain-fatty-acid---CoA ligase: Swit_0282, Swit_1530, Swit_2070, Swit_2949, Swit_3792.
  Hexadecanoyl-[acp] => 3-Oxostearoyl-[acp]. Hexadecanoyl-[acp] + Malonyl-[acyl-carrier protein] <=> 3-Oxostearoyl-[acp] + Acyl-carrier protein + CO2 (R07762, EC 2.3.1.179). Catalysed by 3-oxoacyl-[acyl-carrier-protein] synthase II: Swit_0089.
  3-Oxostearoyl-[acp] => (3R)-3-Hydroxyoctadecanoyl-[acyl-carrier protein]. 3-Oxostearoyl-[acp] + NADPH + H+ <=> (3R)-3-Hydroxyoctadecanoyl-[acyl-carrier protein] + NADP+ (R07763, EC 1.1.1.100). Catalysed by 3-oxoacyl-[acyl-carrier protein] reductase: Swit_0087, Swit_0300, Swit_0331, Swit_0740, Swit_1314, Swit_1426, Swit_1570, Swit_1607, Swit_1658, Swit_1666, Swit_1669, Swit_1837, Swit_1854, Swit_3284, Swit_3287, Swit_3634, Swit_4190, Swit_4910.
  (3R)-3-Hydroxyoctadecanoyl-[acyl-carrier protein] => (2E)-Octadecenoyl-[acp]. (3R)-3-Hydroxyoctadecanoyl-[acyl-carrier protein] <=> (2E)-Octadecenoyl-[acp] + H2O (R07764, EC 2.3.1.-, 4.2.1.-). Catalysed by 3-hydroxyacyl-[acyl-carrier-protein] dehydratase: Swit_0470.
  (2E)-Octadecenoyl-[acp] => Octadecanoyl-[acyl-carrier protein]. (2E)-Octadecenoyl-[acp] + NADH + H+ <=> Octadecanoyl-[acyl-carrier protein] + NAD+ (R07765, EC 1.3.1.9). Catalysed by enoyl-[acyl-carrier protein] reductase I: Swit_4769; enoyl-[acyl-carrier protein] reductase II: Swit_4504.

Modules complete in this genome:
  beta-Oxidation, acyl-CoA synthesis (M00086)
  Fatty acid biosynthesis, initiation (M00082)
  Fatty acid biosynthesis, elongation (M00083)
  beta-Oxidation (M00087)
